One subsystem of Duganella_sp_CF402 (ranjanpornl/smetana_tests), a genome-scale metabolic model of Duganella sp. CF402: 57 reactions and 4 genes.
The model file names no subsystems; reactions are grouped by the subsystem or pathway that their identifiers have in BiGG, VMH, KEGG or MetaCyc, so a group may be only a fragment of its pathway.

1. (S)-Propane-1,2-diol transport via diffusion (extracellular to periplasm)
   (S)-Propane-1,2-diol [extracellular space] ⇌ (S)-Propane-1,2-diol [periplasm]
   MetaNetX MNXR94684

2. LalaDgluMdap (tripeptide) transport via diffusion (extracellular to periplasm)
   L-alanine-D-glutamate-meso-2,6-diaminoheptanedioate [extracellular space] ⇌ L-alanine-D-glutamate-meso-2,6-diaminoheptanedioate [periplasm]
   MetaNetX MNXR94971

3. 4-aminobutyrate transport via diffusion (extracellular to periplasm)
   4-Aminobutanoate [extracellular space] ⇌ 4-Aminobutanoate [periplasm]
   Rhea 35035, 35036; MetaNetX MNXR94993

4. Acetaldehyde transport via diffusion (extracellular to periplasm)
   Acetaldehyde [extracellular space] ⇌ Acetaldehyde [periplasm]
   MetaNetX MNXR95212

5. Aminoimidazole riboside transport via diffusion extracellular to periplasm
   Aminoimidazole-riboside [extracellular space] ⇌ Aminoimidazole-riboside [periplasm]
   MetaNetX MNXR95648

6. D-alanyl-D-alanine (DalaDala) transport via diffusion (extracellular to periplasm)
   D-Alanyl-D-alanine [extracellular space] ⇌ D-Alanyl-D-alanine [periplasm]
   MetaNetX MNXR95679

7. L-alanine transport via diffusion (extracellular to periplasm)
   L-Alanine [extracellular space] ⇌ L-Alanine [periplasm]
   MetaNetX MNXR95706

8. L-arginine transport via diffusion (extracellular to periplasm)
   L-Arginine [extracellular space] ⇌ L-Arginine [periplasm]
   Rhea 32143, 32144; MetaNetX MNXR95951

9. L-aspartate transport via diffusion (extracellular to periplasm)
   L-Aspartate [extracellular space] ⇌ L-Aspartate [periplasm]
   MetaNetX MNXR96107

10. Calcium (Ca+2) transport via diffusion (extracellular to periplasm), EC 3.6.3.8
   Calcium [extracellular space] ⇌ Calcium [periplasm]
   Genes: Ga0066743_0152
   Rhea 29671, 29672; MetaNetX MNXR96436

11. Chloride (Cl-1) transport via diffusion (extracellular to periplasm)
   Chloride [extracellular space] ⇌ Chloride [periplasm]
   Genes: Ga0066743_0152
   Rhea 29823, 29824; MetaNetX MNXR96797

12. CO2 transport via diffusion (extracellular to periplasm)
   CO2 [extracellular space] ⇌ CO2 [periplasm]
   Genes: Ga0066743_0152 (can also be spontaneous)
   MetaNetX MNXR96810

13. Copper (Cu+2) transport via diffusion (extracellular to periplasm)
   Copper [extracellular space] ⇌ Copper [periplasm]
   Genes: Ga0066743_0152
   Rhea 28703, 28704; MetaNetX MNXR96951

14. Dihydroxyacetone transport via diffusion (extracellular to periplasm)
   Dihydroxyacetone [extracellular space] ⇌ Dihydroxyacetone [periplasm]
   MetaNetX MNXR97367

15. D-xylonate transport via diffusion (extracellular)
   D-Xylonate [extracellular space] ⇌ D-Xylonate [periplasm]

16. Ethanol transport via diffusion (extracellular to periplasm)
   Ethanol [extracellular space] ⇌ Ethanol [periplasm]
   Genes: Ga0066743_0152
   Rhea 35267, 35268; MetaNetX MNXR97980

17. Formaldehyde transport via diffusion (extracellular to periplasm)
   Formaldehyde [extracellular space] ⇌ Formaldehyde [periplasm]
   MetaNetX MNXR99238

18. Formamide transport via diffusion extracellular to periplasm
   Formamide [extracellular space] ⇌ Formamide [periplasm]
   MetaNetX MNXR99611

19. Formate transport via diffusion (extracellular to periplasm)
   Formate [extracellular space] ⇌ Formate [periplasm]
   Genes: Ga0066743_0152
   Rhea 29679, 29680; MetaNetX MNXR99620

20. Fumarate transport via diffusion (extracellular to periplasm)
   Fumarate [extracellular space] ⇌ Fumarate [periplasm]
   MetaNetX MNXR99715

21. Glucose 6-phosphate transport via diffusion (extracellular to periplasm)
   D-Glucose 6-phosphate [extracellular space] ⇌ D-Glucose 6-phosphate [periplasm]
   MetaNetX MNXR99915

22. D-gluconate transport via diffusion (extracellular to periplasm)
   D-Gluconate [extracellular space] ⇌ D-Gluconate [periplasm]
   MetaNetX MNXR100210

23. L-glutamate transport via diffusion (extracellular to periplasm)
   L-Glutamate [extracellular space] ⇌ L-Glutamate [periplasm]
   MetaNetX MNXR100301

24. Glyceraldehyde transport via diffusion (extracellular to periplasm)
   D-Glyceraldehyde [extracellular space] ⇌ D-Glyceraldehyde [periplasm]
   MetaNetX MNXR100311

25. D-glycerate transport via diffusion (extracellular to periplasm)
   (R)-Glycerate [extracellular space] ⇌ (R)-Glycerate [periplasm]
   MetaNetX MNXR100323

26. Glycerol transport via diffusion (extracellular to periplasm)
   Glycerol [extracellular space] ⇌ Glycerol [periplasm]
   Genes: Ga0066743_0152
   Rhea 29675, 29676; MetaNetX MNXR100343

27. Glycine transport via diffusion (extracellular to periplasm)
   Glycine [extracellular space] ⇌ Glycine [periplasm]
   MetaNetX MNXR100371

28. H2O transport via diffusion (extracellular to periplasm)
   H2O [extracellular space] ⇌ H2O [periplasm]
   Genes: Ga0066743_0152 or Ga0066743_0163 or Ga0066743_1143 or Ga0066743_3731 (can also be spontaneous)
   Rhea 29667, 29668; MetaNetX MNXR98641

29. H2s transport via diffusion (extracellular to periplasm)
   Hydrogen sulfide [extracellular space] ⇌ Hydrogen sulfide [periplasm]
   MetaNetX MNXR100494

30. Hydrogen transport via diffusion (extracellular to periplasm)
   Hydrogen [extracellular space] ⇌ Hydrogen [periplasm]
   Genes: Ga0066743_0152
   MetaNetX MNXR100495

31. Mercury (Hg+2) transport via diffusion (extracellular to periplasm)
   Mercury charged 2 [extracellular space] ⇌ Mercury charged 2 [periplasm]
   Rhea 32815, 32816; MetaNetX MNXR100625

32. Hypoxanthine transport via diffusion (extracellular to periplasm)
   Hypoxanthine [extracellular space] ⇌ Hypoxanthine [periplasm]
   Genes: Ga0066743_0152
   MetaNetX MNXR100749

33. Proton transport via diffusion (extracellular to periplasm)
   H+ [extracellular space] ⇌ H+ [periplasm]
   Genes: Ga0066743_0152
   Rhea 34979, 34980; MetaNetX MNXR100765

34. L-isoleucine transport via diffusion (extracellular to periplasm)
   L-Isoleucine [extracellular space] ⇌ L-Isoleucine [periplasm]
   Genes: Ga0066743_0152
   MetaNetX MNXR100824

35. Indole transport via diffusion (extracellular to periplasm)
   Indole [extracellular space] ⇌ Indole [periplasm]
   MetaNetX MNXR100836

36. L-leucine transport via diffusion (extracellular to periplasm)
   L-Leucine [extracellular space] ⇌ L-Leucine [periplasm]
   Genes: Ga0066743_0152
   MetaNetX MNXR101057

37. Malate transport via diffusion (extracellular to periplasm)
   L-Malate [extracellular space] ⇌ L-Malate [periplasm]
   MetaNetX MNXR101367

38. Methanol transport via diffusion (extracellular to periplasm)
   Methanol [extracellular space] ⇌ Methanol [periplasm]
   Genes: Ga0066743_0152 (can also be spontaneous)
   Rhea 34871, 34872; MetaNetX MNXR101464

39. Manganese (Mn+2) transport via diffusion (extracellular to periplasm)
   Manganese [extracellular space] ⇌ Manganese [periplasm]
   Genes: Ga0066743_0152
   Rhea 28699, 28700; MetaNetX MNXR101670

40. Sodium transport via diffusion (extracellular to periplasm)
   Sodium [extracellular space] ⇌ Sodium [periplasm]
   Genes: Ga0066743_0152
   Rhea 34963, 34964; MetaNetX MNXR101804

41. Ammonia transport via diffusion (extracellular to periplasm)
   Ammonium [extracellular space] ⇌ Ammonium [periplasm]
   Genes: Ga0066743_0152 (can also be spontaneous)
   Rhea 28747, 28748; MetaNetX MNXR101950

42. NMN transport via diffusion (extracellular to periplasm)
   NMN [extracellular space] ⇌ NMN [periplasm]
   Rhea 28482, 28483; MetaNetX MNXR101972

43. Nitric oxide transport via diffusion (extracellular to periplasm)
   Nitric oxide [extracellular space] ⇌ Nitric oxide [periplasm]
   MetaNetX MNXR101998

44. Oxygen transport via diffusion (extracellular to periplasm)
   O2 [extracellular space] ⇌ O2 [periplasm]
   Genes: none (spontaneous)
   MetaNetX MNXR102090

45. Ornithine transport via diffusion (extracellular to periplasm)
   Ornithine [extracellular space] ⇌ Ornithine [periplasm]
   MetaNetX MNXR102223

46. L-phenylalanine transport via diffusion (extracellular to periplasm)
   L-Phenylalanine [extracellular space] ⇌ L-Phenylalanine [periplasm]
   Rhea 27950, 27951; MetaNetX MNXR102637

47. Pyridoxine transport via diffusion (extracellular)
   Pyridoxine [extracellular space] ⇌ Pyridoxine [periplasm]
   Rhea 28470, 28471; MetaNetX MNXR103364

48. Quinate transport via diffusion (extracellular to periplasm)
   Quinate [extracellular space] ⇌ Quinate [periplasm]
   Rhea 35195, 35196; MetaNetX MNXR103397

49. L-serine transport via diffusion (extracellular to periplasm)
   L-Serine [extracellular space] ⇌ L-Serine [periplasm]
   Rhea 35031, 35032; MetaNetX MNXR104354

50. Sulfate transport via diffusion (extracellular to periplasm)
   Sulfate [extracellular space] ⇌ Sulfate [periplasm]
   Genes: Ga0066743_0152
   Rhea 34983, 34984; MetaNetX MNXR104469

51. Succinate transport via diffusion (extracellular to periplasm)
   Succinate [extracellular space] ⇌ Succinate [periplasm]
   MetaNetX MNXR104619

52. D-tartrate transport via diffusion (extracellular to periplasm)
   D-tartrate [extracellular space] ⇌ D-tartrate [periplasm]
   Rhea 35199, 35200; MetaNetX MNXR104722

53. Tartrate transport via diffusion (extracellular to periplasm)
   L-tartrate [extracellular space] ⇌ L-tartrate [periplasm]
   MetaNetX MNXR104724

54. L-tryptophan transport via diffusion (extracellular to periplasm)
   L-Tryptophan [extracellular space] ⇌ L-Tryptophan [periplasm]
   MetaNetX MNXR104949

55. L-tyrosine transport via diffusion (extracellular to periplasm)
   L-Tyrosine [extracellular space] ⇌ L-Tyrosine [periplasm]
   MetaNetX MNXR105002

56. Urea transport via diffusion (extracellular to periplasm)
   Urea [extracellular space] ⇌ Urea [periplasm]
   Rhea 32799, 32800; MetaNetX MNXR105156

57. Xanthine transport via diffusion (extracellular to periplasm)
   Xanthine [extracellular space] ⇌ Xanthine [periplasm]
   MetaNetX MNXR105226

Genes: Ga0066743_0152, Ga0066743_0163, Ga0066743_1143, Ga0066743_3731

Subsystem: Transport, Outer Membrane Porin